Model Exported from COBRA Toolbox (hongzhonglu/yeast_GEM_multi_omics_analysis): Tyrosine metabolism
Organism: Saccharomyces cerevisiae S288C
8 reactions and 5 genes.

1. aldehyde dehydrogenase (tryptophol, NAD) (r_0186)
   H+ + indol-3-ylacetaldehyde + NADH => NAD + tryptophol  (cytoplasm)
   Genes: ADH5 [YBR145W] or SFA1 [YDL168W] or ADH1 [YOL086C]

2. tyrosine transaminase (r_1063)
   3-(4-hydroxyphenyl)pyruvate + L-glutamate <=> 2-oxoglutarate + L-tyrosine  (cytoplasm)
   Genes: ARO8 [YGL202W]

3. tyrosine transaminase (r_1065)
   3-(4-hydroxyphenyl)pyruvate + L-glutamate => 2-oxoglutarate + L-tyrosine  (cytoplasm)
   Genes: AAT2 [YLR027C]

4. acid phosphatase / phosphotransferase (r_4368)
   H2O + O(4)-phospho-L-tyrosine => L-tyrosine + phosphate  (cytoplasm)

5. 4-Hydroxyphenylpyruvate:oxygen oxidoreductase (hydroxylating,decarboxylating) (r_4485)
   3-(4-hydroxyphenyl)pyruvate + oxygen => CO2 + homogentisate  (cytoplasm)

6. Homogentisate:oxygen 1,2-oxidoreductase (decyclizing) (r_4486)
   oxygen + homogentisate => H+ + 4-maleylacetoacetate  (cytoplasm)

7. 4-Maleylacetoacetate cis-trans-isomerase (r_4487)
   4-maleylacetoacetate => 4-fumarylacetoacetate  (cytoplasm)

8. 4-fumarylacetoacetate fumarylhydrolase (r_4488)
   H2O + 4-fumarylacetoacetate => fumarate + H+ + acetoacetate  (cytoplasm)